# De Novo Triacylglycerol Biosynthesis TG(8:0/22:0/i-17:0) (SMP0037348, PW038251)

Organism: Homo sapiens
Category: Metabolic

## Description
A triglyceride (TG, triacylglycerol, TAG, or triacylglyceride) is an ester derived from glycerol and three fatty acids. Triglycerides are the main constituents of body fat in humans and other animals, as well as vegetable fat. They are also present in the blood to enable the bidirectional transference of adipose fat and blood glucose from the liver, and are a major component of human skin oils. (Wikipedia) De novo biosynthesis of triglycerides is also known as the phosphatidic acid pathway, and it is mainly associated with the liver and adipose tissue. All membrane-localized enzymes are coloured dark green in the image. First, dihydroxyacetone phosphate (or glycerone phosphate) from glycolysis is used by the cytosolic enzyme glycerol-3-phosphate dehydrogenase [NAD(+)] to synthesize sn-glycerol 3-phosphate. Second, the mitochondrial outer membrane enzyme glycerol-3-phosphate acyltransferase esterifies an acyl-group to the sn-1 position of sn-glycerol 3-phosphate to form 1-acyl-sn-glycerol 3-phosphate (lysophosphatidic acid or LPA). The next three steps are localized to the endoplasmic reticulum membrane. The enzyme 1-acyl-sn-glycerol-3-phosphate acyltransferase converts LPA into phosphatidic acid (1,2-diacyl-sn-glycerol 3-phosphate) by esterifying an acyl-group to the sn-2 position of the glycerol backbone. Next, magnesium-dependent phosphatidate phosphatase catalyzes the conversion of phosphatidic acid into diacylglycerol. Last, the enzyme diacylglycerol O-acyltransferase synthesizes triacylglycerol from diacylglycerol and a fatty acyl-CoA.

## Reactions
1. NADH + Dihydroxyacetone phosphate + Hydrogen Ion => NAD + Glycerol 3-phosphate; catalyst: Glycerol-3-phosphate dehydrogenase [NAD(+)], cytoplasmic (GPD1)
2. Octanoyl-CoA + Glycerol 3-phosphate => Coenzyme A + LPA(8:0/0:0); catalyst: Glycerol-3-phosphate acyltransferase 1, mitochondrial (GPAM)
3. LPA(8:0/0:0) + Docosanoyl-CoA => Coenzyme A + PA(8:0/22:0); catalyst: 1-acyl-sn-glycerol-3-phosphate acyltransferase alpha (AGPAT1)
4. PA(8:0/22:0) + Water => DG(8:0/22:0/0:0) + Phosphate; catalyst: Phosphatidate phosphatase LPIN1 (LPIN1)
5. Isoheptadecanoyl-CoA + DG(8:0/22:0/0:0) => Coenzyme A + TG(8:0/22:0/i-17:0); catalyst: Diacylglycerol O-acyltransferase 1 (DGAT1)

## Linked pathways
Glycolysis via Dihydroxyacetone phosphate

## Proteins
Glycerol-3-phosphate acyltransferase 1, mitochondrial (GPAM, Q9HCL2); Glycerol-3-phosphate dehydrogenase [NAD(+)], cytoplasmic (GPD1, P21695); 1-acyl-sn-glycerol-3-phosphate acyltransferase alpha (AGPAT1, Q99943); Diacylglycerol O-acyltransferase 1 (DGAT1, O75907); Phosphatidate phosphatase LPIN1 (LPIN1, Q14693)

## Metabolites
Coenzyme A; DG(8:0/22:0/0:0); Dihydroxyacetone phosphate; Docosanoyl-CoA; Glycerol 3-phosphate; Hydrogen Ion; Isoheptadecanoyl-CoA; LPA(8:0/0:0); NAD; NADH; Octanoyl-CoA; PA(8:0/22:0); Phosphate; TG(8:0/22:0/i-17:0); Water

## References
PMID 18238778, PMID 21873652, PMID 16214399, PMID 8944226, PMID 24549054, PMID 7772607, PMID 14702039, PMID 17974005